Achromobacter xylosoxidans GCA_001558755.2 (cristalzucsd/Achromobacter_xylosoxidans): Transport, Inner Membrane (part 1 of 2)
Organism: Achromobacter xylosoxidans
260 reactions and 205 genes.
The model file names no subsystems; reactions are grouped by the subsystem or pathway that their identifiers have in BiGG, VMH, KEGG or MetaCyc, so a group may be only a fragment of its pathway.

1. Sucrose transport via PEP:Pyr  (periplasm)
   Phosphoenolpyruvate [cytoplasm] + Sucrose [periplasm] => Pyruvate [cytoplasm] + Sucrose 6-phosphate [cytoplasm]
   Genes: G_AMG35046__46__2 [AMG35046.2]

2. Pyruvate reversible transport via proton symport (periplasm)
   Pyruvate [periplasm] + H+ [periplasm] <=> H+ [cytoplasm] + Pyruvate [cytoplasm]

3. Taurine transport via ABC system (periplasm), EC 3.6.3.36
   ATP [cytoplasm] + H2O [cytoplasm] + Taurine [periplasm] => H+ [cytoplasm] + ADP [cytoplasm] + Phosphate [cytoplasm] + Taurine [cytoplasm]
   Genes: G_AMG35006__46__1 [AMG35006.1] or G_AMG35008__46__1 [AMG35008.1] or G_AMG39714__46__1 [AMG39714.1] or G_AUZ18242__46__1 [AUZ18242.1] or G_AMG40130__46__1 [AMG40130.1]

4. 2-oxoglutarate reversible transport via symport (periplasm)
   H+ [periplasm] + 2-Oxoglutarate [periplasm] <=> 2-Oxoglutarate [cytoplasm] + H+ [cytoplasm]
   Genes: G_AMG39840__46__1 [AMG39840.1] or G_AMG39840__46__1 [AMG39840.1] or G_AMG38176__46__1 [AMG38176.1]

5. Trehalose transport via PEP:Pyr PTS (periplasm), EC 2.7.1.69
   Phosphoenolpyruvate [cytoplasm] + Trehalose [periplasm] => Alpha,alpha'-Trehalose 6-phosphate [cytoplasm] + Pyruvate [cytoplasm]
   Genes: G_AMG35525__46__1 [AMG35525.1]

6. L-valine transport via ABC system (periplasm)
   L-Valine [periplasm] + ATP [cytoplasm] + H2O [cytoplasm] => H+ [cytoplasm] + ADP [cytoplasm] + Phosphate [cytoplasm] + L-Valine [cytoplasm]
   Genes: (G_AMG36419__46__1 [AMG36419.1] or G_AMG35372__46__1 [AMG35372.1] or G_AMG35372__46__1 [AMG35372.1] or G_AMG40156__46__1 [AMG40156.1] or G_AMG39904__46__1 [AMG39904.1] or G_AMG38417__46__1 [AMG38417.1] or G_AMG38384__46__1 [AMG38384.1]) and (G_AMG35373__46__1 [AMG35373.1] or G_AMG35442__46__1 [AMG35442.1] or G_AMG39903__46__1 [AMG39903.1] or G_AMG39280__46__1 [AMG39280.1] or G_AMG38418__46__1 [AMG38418.1] or G_AMG38385__46__1 [AMG38385.1]) and (G_AMG35374__46__2 [AMG35374.2] or G_AMG39902__46__1 [AMG39902.1] or G_AMG38419__46__1 [AMG38419.1]) and (G_AMG35375__46__1 [AMG35375.1] or G_AMG39901__46__1 [AMG39901.1] or G_AMG38420__46__1 [AMG38420.1]) and (G_AMG35376__46__1 [AMG35376.1] or G_AMG35386__46__1 [AMG35386.1])

7. Acetoacetate transport via proton symport  (periplasm)
   H+ [periplasm] + Acetoacetate [periplasm] <=> H+ [cytoplasm] + Acetoacetate [cytoplasm]
   Genes: G_AMG38402__46__1 [AMG38402.1]

8. N-acetyl-D-mannosamine transport via PTS  (periplasm)
   Phosphoenolpyruvate [cytoplasm] + N-Acetyl-D-mannosamine [periplasm] => N-Acetyl-D-mannosamine 6-phosphate [cytoplasm] + Pyruvate [cytoplasm]

9. Na+/Acetate symport (periplasm)
   Sodium [periplasm] + Acetate [periplasm] => Acetate [cytoplasm] + Sodium [cytoplasm]
   Genes: G_AMG36892__46__1 [AMG36892.1]

10. Acetate reversible transport via proton symport (periplasm)
   H+ [periplasm] + Acetate [periplasm] <=> Acetate [cytoplasm] + H+ [cytoplasm]
   Genes: G_AMG39174__46__2 [AMG39174.2]

11. Adenine transport via proton symport (reversible) (periplasm)
   H+ [periplasm] + Adenine [periplasm] <=> H+ [cytoplasm] + Adenine [cytoplasm]
   Genes: G_AMG38474__46__1 [AMG38474.1] or G_AMG35480__46__1 [AMG35480.1] or G_AMG35480__46__1 [AMG35480.1]

12. CO2 transporter via diffusion (periplasm)
   CO2 [periplasm] <=> CO2 [cytoplasm]
   Genes: none (spontaneous)

13. L-alanine transport via ABC system (periplasm)
   ATP [cytoplasm] + H2O [cytoplasm] + L-Alanine [periplasm] => H+ [cytoplasm] + ADP [cytoplasm] + Phosphate [cytoplasm] + L-Alanine [cytoplasm]
   Genes: (G_AMG36419__46__1 [AMG36419.1] or G_AMG35372__46__1 [AMG35372.1] or G_AMG35372__46__1 [AMG35372.1] or G_AMG40156__46__1 [AMG40156.1] or G_AMG39904__46__1 [AMG39904.1] or G_AMG38417__46__1 [AMG38417.1] or G_AMG38384__46__1 [AMG38384.1]) and (G_AMG35373__46__1 [AMG35373.1] or G_AMG35442__46__1 [AMG35442.1] or G_AMG39903__46__1 [AMG39903.1] or G_AMG39280__46__1 [AMG39280.1] or G_AMG38418__46__1 [AMG38418.1] or G_AMG38385__46__1 [AMG38385.1]) and (G_AMG35374__46__2 [AMG35374.2] or G_AMG39902__46__1 [AMG39902.1] or G_AMG38419__46__1 [AMG38419.1]) and (G_AMG35375__46__1 [AMG35375.1] or G_AMG39901__46__1 [AMG39901.1] or G_AMG38420__46__1 [AMG38420.1]) and (G_AMG35376__46__1 [AMG35376.1] or G_AMG35386__46__1 [AMG35386.1])

14. L-aspartate transport via ABC system (periplasm), EC 3.6.3.21
   ATP [cytoplasm] + L-Aspartate [periplasm] + H2O [cytoplasm] => H+ [cytoplasm] + L-Aspartate [cytoplasm] + ADP [cytoplasm] + Phosphate [cytoplasm]
   Genes: (G_AMG37932__46__1 [AMG37932.1] or G_AMG35171__46__1 [AMG35171.1] or G_AMG35573__46__1 [AMG35573.1]) and (G_AMG37934__46__1 [AMG37934.1] or G_AMG37406__46__1 [AMG37406.1] or G_AMG35057__46__1 [AMG35057.1] or G_AMG39138__46__1 [AMG39138.1] or G_AMG38470__46__1 [AMG38470.1] or G_AMG38287__46__1 [AMG38287.1]) and (G_AMG37933__46__1 [AMG37933.1] or G_AMG37405__46__1 [AMG37405.1] or G_AMG35199__46__1 [AMG35199.1]) and G_AMG37931__46__1 [AMG37931.1]

15. L-aspartate uptake via facillitated diffusion
   L-Aspartate [periplasm] <=> L-Aspartate [cytoplasm]
   Genes: G_AMG39279__46__1 [AMG39279.1]

16. L-aspartate transport in via proton symport (periplasm)
   H+ [periplasm] + L-Aspartate [periplasm] => H+ [cytoplasm] + L-Aspartate [cytoplasm]
   Genes: G_AMG36231__46__1 [AMG36231.1]

17. Guanine transport via diffusion (periplasm)
   Guanine [periplasm] <=> Guanine [cytoplasm]
   Genes: G_AMG35480__46__1 [AMG35480.1]

18. Aspartate transport via proton symport (2 H) (periplasm)
   2 H+ [periplasm] + L-Aspartate [periplasm] => 2 H+ [cytoplasm] + L-Aspartate [cytoplasm]
   Genes: G_AMG36231__46__1 [AMG36231.1]

19. Hypoxanthine transport (periplasm)
   Hypoxanthine [periplasm] <=> Hypoxanthine [cytoplasm]
   Genes: G_AMG35480__46__1 [AMG35480.1]

20. Nicotinic acid uptake (periplasm)
   Nicotinate [periplasm] => Nicotinate [cytoplasm]

21. Carnitine/butyrobetaine antiporter (periplasm)
   Gamma-butyrobetaine [cytoplasm] + L-Carnitine [periplasm] => Gamma-butyrobetaine [periplasm] + L-Carnitine [cytoplasm]
   Genes: G_AMG36783__46__1 [AMG36783.1]

22. L-carnitine outward transport (H+ antiport)
   H+ [periplasm] + L-Carnitine [periplasm] <=> H+ [cytoplasm] + L-Carnitine [cytoplasm]
   Genes: G_AMG39219__46__1 [AMG39219.1]

23. Fumarate transport via proton symport (2 H) (periplasm)
   Fumarate [periplasm] + 2 H+ [periplasm] => 2 H+ [cytoplasm] + Fumarate [cytoplasm]
   Genes: G_AMG36231__46__1 [AMG36231.1]

24. Fumarate transport via diffusion in (periplasm)
   Fumarate [periplasm] <=> Fumarate [cytoplasm]
   Genes: G_AMG39279__46__1 [AMG39279.1]

25. Succinate:fumarate antiporter (periplasm)
   Fumarate [periplasm] + Succinate [cytoplasm] <=> Succinate [periplasm] + Fumarate [cytoplasm]

26. Succinate transport via proton symport (2 H) (periplasm)
   2 H+ [periplasm] + Succinate [periplasm] => 2 H+ [cytoplasm] + Succinate [cytoplasm]
   Genes: G_AMG36231__46__1 [AMG36231.1] or G_AMG39125__46__2 [AMG39125.2]

27. Tartrate/succinate antiporter (periplasm)
   L-tartrate [periplasm] + Succinate [cytoplasm] <=> L-tartrate [cytoplasm] + Succinate [periplasm]
   Genes: G_AMG38248__46__2 [AMG38248.2]

28. Succinate:malate antiporter (periplasm)
   L-Malate [periplasm] + Succinate [cytoplasm] <=> Succinate [periplasm] + L-Malate [cytoplasm]

29. Succinate transport via diffusion in (periplasm)
   Succinate [periplasm] <=> Succinate [cytoplasm]
   Genes: G_AMG39279__46__1 [AMG39279.1]

30. Citrate transport via succinate antiport (periplasm)
   Citrate [periplasm] + Succinate [cytoplasm] => Succinate [periplasm] + Citrate [cytoplasm]
   Genes: G_AMG38248__46__2 [AMG38248.2]

31. Cytosine transport in via proton symport (periplasm)
   H+ [periplasm] + Cytosine [periplasm] => H+ [cytoplasm] + Cytosine [cytoplasm]

32. Acetaldehyde reversible transport (periplasm)
   Acetaldehyde [periplasm] <=> Acetaldehyde [cytoplasm]
   Genes: none (spontaneous)

33. 2-dehydro-3-deoxy-D-gluconate transport via proton symport, reversible (periplasm)
   H+ [periplasm] + 2-Dehydro-3-deoxy-D-gluconate [periplasm] <=> 2-Dehydro-3-deoxy-D-gluconate [cytoplasm] + H+ [cytoplasm]
   Genes: G_AMG40437__46__2 [AMG40437.2]

34. Butanesulfonate transport via ABC system (periplasm)
   ATP [cytoplasm] + Butanesulfonate [periplasm] + H2O [cytoplasm] => H+ [cytoplasm] + ADP [cytoplasm] + Phosphate [cytoplasm] + Butanesulfonate [cytoplasm]
   Genes: (G_AMG37583__46__1 [AMG37583.1] and G_AMG37588__46__1 [AMG37588.1] and G_AMG37590__46__1 [AMG37590.1]) or (G_AMG35006__46__1 [AMG35006.1] and G_AMG35008__46__1 [AMG35008.1] and (G_AMG35007__46__1 [AMG35007.1] or G_AMG35007__46__1 [AMG35007.1]))

35. Butyrate transport via proton symport, reversible (periplasm)
   H+ [periplasm] + Butyrate (n-C4:0) [periplasm] <=> H+ [cytoplasm] + Butyrate (n-C4:0) [cytoplasm]
   Genes: G_AMG38402__46__1 [AMG38402.1]

36. Enterochelin transport (secretion)
   H+ [periplasm] + Enterochelin [cytoplasm] => H+ [cytoplasm] + Enterochelin [periplasm]
   Genes: G_AMG37834__46__1 [AMG37834.1]

37. Sulfoacetate transport via ABC system (periplasm)
   ATP [cytoplasm] + Sulfoacetate [periplasm] + H2O [cytoplasm] => H+ [cytoplasm] + Sulfoacetate [cytoplasm] + ADP [cytoplasm] + Phosphate [cytoplasm]
   Genes: (G_AMG37583__46__1 [AMG37583.1] and G_AMG37588__46__1 [AMG37588.1] and G_AMG37590__46__1 [AMG37590.1]) or G_AUZ18242__46__1 [AUZ18242.1] or G_AMG40130__46__1 [AMG40130.1]

38. Phenylacetaldehyde reversible transport via proton symport (periplasm)
   H+ [periplasm] + Phenylacetaldehyde [periplasm] <=> H+ [cytoplasm] + Phenylacetaldehyde [cytoplasm]

39. Isethionate transport via ABC system (periplasm)
   Isethionic acid [periplasm] + ATP [cytoplasm] + H2O [cytoplasm] => H+ [cytoplasm] + ADP [cytoplasm] + Phosphate [cytoplasm] + Isethionic acid [cytoplasm]
   Genes: (G_AMG35006__46__1 [AMG35006.1] and G_AMG35008__46__1 [AMG35008.1] and (G_AMG35007__46__1 [AMG35007.1] or G_AMG35007__46__1 [AMG35007.1])) or (G_AMG37583__46__1 [AMG37583.1] and G_AMG37588__46__1 [AMG37588.1] and G_AMG37590__46__1 [AMG37590.1]) or G_AUZ18242__46__1 [AUZ18242.1]

40. Na+/myo-inositol symporter (periplasm)
   Sodium [periplasm] + Myo-Inositol [periplasm] => Myo-Inositol [cytoplasm] + Sodium [cytoplasm]

41. Methanesulfonate transport via ABC system (periplasm)
   ATP [cytoplasm] + H2O [cytoplasm] + Methanesulfonate [periplasm] => H+ [cytoplasm] + ADP [cytoplasm] + Phosphate [cytoplasm] + Methanesulfonate [cytoplasm]
   Genes: (G_AMG37583__46__1 [AMG37583.1] and G_AMG37588__46__1 [AMG37588.1] and G_AMG37590__46__1 [AMG37590.1]) or G_AMG40130__46__1 [AMG40130.1] or G_AUZ18242__46__1 [AUZ18242.1]

42. Formaldehyde transport via diffusion (periplasm)
   Formaldehyde [periplasm] <=> Formaldehyde [cytoplasm]
   Genes: none (spontaneous)

43. Shikimate transport in via proton symport (periplasm)
   H+ [periplasm] + Shikimate [periplasm] => H+ [cytoplasm] + Shikimate [cytoplasm]
   Genes: G_AMG40183__46__2 [AMG40183.2]

44. L-lactate reversible transport via proton symport (periplasm)
   H+ [periplasm] + L-Lactate [periplasm] <=> H+ [cytoplasm] + L-Lactate [cytoplasm]

45. Malate transport via proton symport (2 H) (periplasm)
   2 H+ [periplasm] + L-Malate [periplasm] => 2 H+ [cytoplasm] + L-Malate [cytoplasm]
   Genes: G_AMG36231__46__1 [AMG36231.1]

46. Malate transport via proton symport (3 H) (periplasm)
   3 H+ [periplasm] + L-Malate [periplasm] => 3 H+ [cytoplasm] + L-Malate [cytoplasm]
   Genes: G_AMG36971__46__1 [AMG36971.1] or G_AMG38194__46__1 [AMG38194.1] or G_AMG40246__46__2 [AMG40246.2] or G_AMG37790__46__2 [AMG37790.2] or G_AMG34997__46__1 [AMG34997.1]

47. NMN permease (periplasm)
   NMN [periplasm] => NMN [cytoplasm]
   Genes: G_AMG35925__46__1 [AMG35925.1] or G_AMG36520__46__1 [AMG36520.1]

48. Pantothenate sodium symporter (periplasm)
   (R)-Pantothenate [periplasm] + Sodium [periplasm] => (R)-Pantothenate [cytoplasm] + Sodium [cytoplasm]

49. D-methionine transport via ABC system (periplasm)
   ATP [cytoplasm] + H2O [cytoplasm] + D-Methionine [periplasm] => H+ [cytoplasm] + D-Methionine [cytoplasm] + ADP [cytoplasm] + Phosphate [cytoplasm]
   Genes: ((G_AMG37592__46__1 [AMG37592.1] or G_AMG37584__46__1 [AMG37584.1] or G_AMG37110__46__1 [AMG37110.1] or G_AUZ17987__46__1 [AUZ17987.1] or G_AMG39788__46__1 [AMG39788.1] or G_AMG38366__46__1 [AMG38366.1] or G_AMG38252__46__1 [AMG38252.1]) and (G_AMG37586__46__1 [AMG37586.1] or G_AMG37112__46__1 [AMG37112.1] or G_AMG37112__46__1 [AMG37112.1])) or G_AMG37585__46__1 [AMG37585.1] or G_AMG37111__46__1 [AMG37111.1] or G_AMG39790__46__1 [AMG39790.1]

50. L-idonate transport via proton symport, reversible (periplasm), EC 3.6.3
   H+ [periplasm] + L-Idonate [periplasm] <=> H+ [cytoplasm] + L-Idonate [cytoplasm]
   Genes: G_AMG37775__46__1 [AMG37775.1]

51. L-isoleucine transport via ABC system (periplasm)
   ATP [cytoplasm] + L-Isoleucine [periplasm] + H2O [cytoplasm] => H+ [cytoplasm] + ADP [cytoplasm] + Phosphate [cytoplasm] + L-Isoleucine [cytoplasm]
   Genes: (G_AMG36419__46__1 [AMG36419.1] or G_AMG35372__46__1 [AMG35372.1] or G_AMG35372__46__1 [AMG35372.1] or G_AMG40156__46__1 [AMG40156.1] or G_AMG39904__46__1 [AMG39904.1] or G_AMG38417__46__1 [AMG38417.1] or G_AMG38384__46__1 [AMG38384.1]) and (G_AMG35373__46__1 [AMG35373.1] or G_AMG35442__46__1 [AMG35442.1] or G_AMG39903__46__1 [AMG39903.1] or G_AMG39280__46__1 [AMG39280.1] or G_AMG38418__46__1 [AMG38418.1] or G_AMG38385__46__1 [AMG38385.1]) and (G_AMG35374__46__2 [AMG35374.2] or G_AMG39902__46__1 [AMG39902.1] or G_AMG38419__46__1 [AMG38419.1]) and (G_AMG35375__46__1 [AMG35375.1] or G_AMG39901__46__1 [AMG39901.1] or G_AMG38420__46__1 [AMG38420.1]) and (G_AMG35376__46__1 [AMG35376.1] or G_AMG35386__46__1 [AMG35386.1])

52. Indole transport via proton symport, irreversible (periplasm)
   H+ [cytoplasm] + Indole [cytoplasm] => H+ [periplasm] + Indole [periplasm]
   Genes: G_AMG35739__46__1 [AMG35739.1] and G_AMG35740__46__1 [AMG35740.1] and G_AMG37437__46__1 [AMG37437.1]

53. L-proline transport via ABC system (periplasm)
   ATP [cytoplasm] + L-Proline [periplasm] + H2O [cytoplasm] => H+ [cytoplasm] + ADP [cytoplasm] + Phosphate [cytoplasm] + L-Proline [cytoplasm]
   Genes: G_AMG39288__46__1 [AMG39288.1] and G_AMG39287__46__1 [AMG39287.1]

54. L-proline reversible transport via proton symport (periplasm)
   H+ [periplasm] + L-Proline [periplasm] <=> H+ [cytoplasm] + L-Proline [cytoplasm]
   Genes: G_AMG39219__46__1 [AMG39219.1]

55. Putrescine transport via ABC system (periplasm), EC 3.6.3.31
   Putrescine [periplasm] + ATP [cytoplasm] + H2O [cytoplasm] => H+ [cytoplasm] + ADP [cytoplasm] + Phosphate [cytoplasm] + Putrescine [cytoplasm]
   Genes: (G_AMG36319__46__1 [AMG36319.1] and G_AMG36318__46__1 [AMG36318.1] and G_AMG36320__46__1 [AMG36320.1] and G_AMG36317__46__1 [AMG36317.1]) or (G_AMG39245__46__1 [AMG39245.1] and (G_AMG39244__46__1 [AMG39244.1] or G_AMG35456__46__1 [AMG35456.1]) and G_AMG39242__46__1 [AMG39242.1] and G_AMG39243__46__1 [AMG39243.1])

56. Putrescine/ornithine antiporter (periplasm)
   Putrescine [periplasm] + Ornithine [cytoplasm] <=> Ornithine [periplasm] + Putrescine [cytoplasm]
   Genes: G_AMG37034__46__1 [AMG37034.1]

57. Ornithine transport via ABC system (periplasm), EC 3.6.3.21
   ATP [cytoplasm] + Ornithine [periplasm] + H2O [cytoplasm] => H+ [cytoplasm] + ADP [cytoplasm] + Phosphate [cytoplasm] + Ornithine [cytoplasm]
   Genes: G_AMG39922__46__1 [AMG39922.1] and G_AMG40387__46__1 [AMG40387.1] and G_AMG38967__46__1 [AMG38967.1]

58. L-carnitine transport via ABC system (periplasm)
   ATP [cytoplasm] + L-Carnitine [periplasm] + H2O [cytoplasm] => H+ [cytoplasm] + ADP [cytoplasm] + Phosphate [cytoplasm] + L-Carnitine [cytoplasm]
   Genes: G_AMG39288__46__1 [AMG39288.1] and G_AMG39287__46__1 [AMG39287.1]

59. Crotonobetaine transport via ABC system (periplasm)
   Crotonobetaine [periplasm] + ATP [cytoplasm] + H2O [cytoplasm] => H+ [cytoplasm] + Crotonobetaine [cytoplasm] + ADP [cytoplasm] + Phosphate [cytoplasm]
   Genes: (G_AMG39286__46__1 [AMG39286.1] or G_AMG36722__46__1 [AMG36722.1]) and G_AMG39288__46__1 [AMG39288.1]

60. Cronobetaine outward transport (H+ antiport)
   Crotonobetaine [periplasm] + H+ [periplasm] <=> H+ [cytoplasm] + Crotonobetaine [cytoplasm]
   Genes: G_AMG39219__46__1 [AMG39219.1]

61. D-fructuronate transport via proton symport, reversible (periplasm)
   H+ [periplasm] + D-Fructuronate [periplasm] <=> H+ [cytoplasm] + D-Fructuronate [cytoplasm]
   Genes: G_AMG37775__46__1 [AMG37775.1]

62. S-methylmethionine permease (periplasm)
   H+ [periplasm] + S-Methyl-L-methionine [periplasm] => H+ [cytoplasm] + S-Methyl-L-methionine [cytoplasm]
   Genes: G_AMG35422__46__1 [AMG35422.1]

63. Glycolate transport via sodium symport (periplasm)
   Sodium [periplasm] + Glycolate [periplasm] => Glycolate [cytoplasm] + Sodium [cytoplasm]
   Genes: G_AMG36892__46__1 [AMG36892.1]

64. Glycolate transport via proton symport, reversible (periplasm)
   H+ [periplasm] + Glycolate [periplasm] <=> H+ [cytoplasm] + Glycolate [cytoplasm]

65. Glycerol transport via channel (periplasm)
   Glycerol [cytoplasm] <=> Glycerol [periplasm]

66. H2O transport via diffusion (periplasm)
   H2O [periplasm] <=> H2O [cytoplasm]
   Genes: G_AMG40005__46__1 [AMG40005.1]

67. L-glutamine transport via ABC system (periplasm), EC 3.6.3.21
   ATP [cytoplasm] + L-Glutamine [periplasm] + H2O [cytoplasm] => H+ [cytoplasm] + ADP [cytoplasm] + Phosphate [cytoplasm] + L-Glutamine [cytoplasm]
   Genes: G_AMG35433__46__1 [AMG35433.1] and G_AMG35432__46__1 [AMG35432.1] and G_AMG35434__46__1 [AMG35434.1]

68. L-glutamate transport via ABC system (periplasm), EC 3.6.3.21
   ATP [cytoplasm] + H2O [cytoplasm] + L-Glutamate [periplasm] => H+ [cytoplasm] + ADP [cytoplasm] + Phosphate [cytoplasm] + L-Glutamate [cytoplasm]
   Genes: G_AMG37932__46__1 [AMG37932.1] and G_AMG37934__46__1 [AMG37934.1] and G_AMG37933__46__1 [AMG37933.1] and G_AMG37931__46__1 [AMG37931.1]

69. 4-aminobutyrate/glutamate antiport (periplasm)
   4-Aminobutanoate [cytoplasm] + L-Glutamate [periplasm] <=> 4-Aminobutanoate [periplasm] + L-Glutamate [cytoplasm]
   Genes: G_AMG38972__46__1 [AMG38972.1]

70. 4-aminobutyrate transport in via proton symport (periplasm)
   H+ [periplasm] + 4-Aminobutanoate [periplasm] => H+ [cytoplasm] + 4-Aminobutanoate [cytoplasm]
   Genes: G_AMG39648__46__1 [AMG39648.1]

71. L-glutamate transport via proton symport, reversible (periplasm)
   H+ [periplasm] + L-Glutamate [periplasm] <=> H+ [cytoplasm] + L-Glutamate [cytoplasm]
   Genes: G_AMG36231__46__1 [AMG36231.1]

72. L-histidine transport via ABC system (periplasm), EC 3.6.3.21
   L-Histidine [periplasm] + ATP [cytoplasm] + H2O [cytoplasm] => H+ [cytoplasm] + ADP [cytoplasm] + Phosphate [cytoplasm] + L-Histidine [cytoplasm]
   Genes: (G_AMG39922__46__1 [AMG39922.1] and G_AMG40387__46__1 [AMG40387.1]) or G_AMG38967__46__1 [AMG38967.1] or G_AMG38966__46__1 [AMG38966.1]

73. Na+/glutamate symport (periplasm)
   Sodium [periplasm] + L-Glutamate [periplasm] => L-Glutamate [cytoplasm] + Sodium [cytoplasm]
   Genes: G_AMG37209__46__1 [AMG37209.1]

74. Glyceraldehyde facilitated diffusion (periplasm)
   D-Glyceraldehyde [periplasm] <=> D-Glyceraldehyde [cytoplasm]
   Genes: G_AMG40005__46__1 [AMG40005.1]

75. D-galacturonate transport via proton symport, reversible (periplasm)
   H+ [periplasm] + D-Galacturonate [periplasm] <=> H+ [cytoplasm] + D-Galacturonate [cytoplasm]
   Genes: G_AMG38484__46__1 [AMG38484.1] or G_AMG38633__46__1 [AMG38633.1]

76. D-gluconate transport via proton symport, reversible (periplasm)
   H+ [periplasm] + D-Gluconate [periplasm] <=> H+ [cytoplasm] + D-Gluconate [cytoplasm]
   Genes: G_AMG37775__46__1 [AMG37775.1]

77. Urea transport via facilitate diffusion (periplasm)
   Urea [periplasm] <=> Urea [cytoplasm]
   Genes: G_AMG35012__46__1 [AMG35012.1]

78. Xanthine transport in via proton symport (periplasm)
   H+ [periplasm] + Xanthine [periplasm] => H+ [cytoplasm] + Xanthine [cytoplasm]
   Genes: G_AMG38474__46__1 [AMG38474.1]

79. D-glucuronate transport via proton symport, reversible (periplasm)
   H+ [periplasm] + D-Glucuronate [periplasm] <=> H+ [cytoplasm] + D-Glucuronate [cytoplasm]
   Genes: G_AMG40437__46__2 [AMG40437.2]

80. Guanine transport in via proton symport (periplasm)
   H+ [periplasm] + Guanine [periplasm] => H+ [cytoplasm] + Guanine [cytoplasm]
   Genes: G_AMG38474__46__1 [AMG38474.1]

81. Aerobactin transport via ABC system (periplasm)
   ATP [cytoplasm] + Aerobactin [periplasm] + H2O [cytoplasm] => H+ [cytoplasm] + ADP [cytoplasm] + Phosphate [cytoplasm] + Aerobactin [cytoplasm]
   Genes: G_AMG38988__46__1 [AMG38988.1] or G_AMG40123__46__2 [AMG40123.2]

82. H2s transport (periplasm)
   Hydrogen sulfide [cytoplasm] => Hydrogen sulfide [periplasm]
   Genes: none (spontaneous)

83. L-homoserineserine efflux via proton symport
   H+ [periplasm] + L-Homoserine [cytoplasm] => H+ [cytoplasm] + L-Homoserine [periplasm]
   Genes: G_AMG40333__46__1 [AMG40333.1] or G_AMG38359__46__1 [AMG38359.1] or G_AMG37848__46__1 [AMG37848.1] or G_AMG37821__46__1 [AMG37821.1] or G_AMG37791__46__1 [AMG37791.1] or G_AMG37192__46__1 [AMG37192.1] or G_AMG35931__46__1 [AMG35931.1] or G_AMG39735__46__1 [AMG39735.1] or G_AMG39400__46__1 [AMG39400.1] or G_AMG38359__46__1 [AMG38359.1] or G_AMG38301__46__1 [AMG38301.1] or G_AMG38301__46__1 [AMG38301.1]

84. O-Acetyl-L-serine export via facilitated transport
   O-Acetyl-L-serine [cytoplasm] => O-Acetyl-L-serine [periplasm]
   Genes: G_AMG37192__46__1 [AMG37192.1] or G_AMG37929__46__1 [AMG37929.1]

85. Phosphatidylglycerol transport via ABC system (n-C16:1, periplasm)
   Phosphatidylglycerol (dihexadec-9-enoyl, n-C16:1) [cytoplasm] + ATP [cytoplasm] + H2O [cytoplasm] => H+ [cytoplasm] + ADP [cytoplasm] + Phosphate [cytoplasm] + Phosphatidylglycerol (dihexadec-9-enoyl, n-C16:1) [periplasm]
   Genes: G_AMG36295__46__1 [AMG36295.1]

86. Phosphatidylglycerophosphate transport via ABC system (n-C12:0, periplasm)
   ATP [cytoplasm] + H2O [cytoplasm] + Phosphatidylglycerophosphate (didodecanoyl, n-C12:0) [cytoplasm] => H+ [cytoplasm] + ADP [cytoplasm] + Phosphate [cytoplasm] + Phosphatidylglycerophosphate (didodecanoyl, n-C12:0) [periplasm]
   Genes: G_AMG36295__46__1 [AMG36295.1]

87. Phosphatidylglycerophosphate transport via ABC system (n-C16:1, periplasm)
   ATP [cytoplasm] + Phosphatidylglycerophosphate (dihexadec-9-enoyl, n-C16:1) [cytoplasm] + H2O [cytoplasm] => H+ [cytoplasm] + ADP [cytoplasm] + Phosphate [cytoplasm] + Phosphatidylglycerophosphate (dihexadec-9-enoyl, n-C16:1) [periplasm]
   Genes: G_AMG36295__46__1 [AMG36295.1]

88. Phosphatidylglycerophosphate transport via ABC system (n-C18:1, periplasm)
   ATP [cytoplasm] + H2O [cytoplasm] + Phosphatidylglycerophosphate (dioctadec-11-enoyl, n-C18:1) [cytoplasm] => H+ [cytoplasm] + ADP [cytoplasm] + Phosphate [cytoplasm] + Phosphatidylglycerophosphate (dioctadec-11-enoyl, n-C18:1) [periplasm]
   Genes: G_AMG36295__46__1 [AMG36295.1]

89. Phosphatidate transport via ABC system (n-C12:0, periplasm)
   ATP [cytoplasm] + H2O [cytoplasm] + 1,2-didodecanoyl-sn-glycerol 3-phosphate [cytoplasm] => H+ [cytoplasm] + ADP [cytoplasm] + Phosphate [cytoplasm] + 1,2-didodecanoyl-sn-glycerol 3-phosphate [periplasm]
   Genes: G_AMG36295__46__1 [AMG36295.1]

90. Phosphatidate transport via ABC system (n-C16:0, periplasm)
   1,2-dihexadecanoyl-sn-glycerol 3-phosphate [cytoplasm] + ATP [cytoplasm] + H2O [cytoplasm] => H+ [cytoplasm] + ADP [cytoplasm] + Phosphate [cytoplasm] + 1,2-dihexadecanoyl-sn-glycerol 3-phosphate [periplasm]
   Genes: G_AMG36295__46__1 [AMG36295.1]

91. Hexanoate transport via proton symport, reversible (periplasm)
   H+ [periplasm] + Hexanoate (n-C6:0) [periplasm] <=> H+ [cytoplasm] + Hexanoate (n-C6:0) [cytoplasm]
   Genes: G_AMG38402__46__1 [AMG38402.1]

92. Sn-glycerol-3-phosphoethanolamine transport via ABC system (periplasm)
   Sn-Glycero-3-phosphoethanolamine [periplasm] + ATP [cytoplasm] + H2O [cytoplasm] => H+ [cytoplasm] + ADP [cytoplasm] + Phosphate [cytoplasm] + Sn-Glycero-3-phosphoethanolamine [cytoplasm]
   Genes: (G_AMG37806__46__1 [AMG37806.1] or G_AMG35378__46__1 [AMG35378.1]) and (G_AMG37805__46__1 [AMG37805.1] or G_AMG35381__46__1 [AMG35381.1]) and G_AMG35380__46__1 [AMG35380.1] and G_AMG35379__46__1 [AMG35379.1]

93. Sn-glycerol-3-phosphocholine transport via ABC system (periplasm)
   ATP [cytoplasm] + Sn-Glycero-3-phosphocholine [periplasm] + H2O [cytoplasm] => H+ [cytoplasm] + Sn-Glycero-3-phosphocholine [cytoplasm] + ADP [cytoplasm] + Phosphate [cytoplasm]
   Genes: (G_AMG37806__46__1 [AMG37806.1] or G_AMG35378__46__1 [AMG35378.1]) and (G_AMG37805__46__1 [AMG37805.1] or G_AMG35381__46__1 [AMG35381.1]) and G_AMG35380__46__1 [AMG35380.1] and G_AMG35379__46__1 [AMG35379.1]

94. Phosphatidate transport via ABC system (n-C18:1, periplasm)
   1,2-dioctadec-11-enoyl-sn-glycerol 3-phosphate [cytoplasm] + ATP [cytoplasm] + H2O [cytoplasm] => H+ [cytoplasm] + ADP [cytoplasm] + Phosphate [cytoplasm] + 1,2-dioctadec-11-enoyl-sn-glycerol 3-phosphate [periplasm]
   Genes: G_AMG36295__46__1 [AMG36295.1]

95. Phosphatidylglycerol transport via ABC system (n-C16:0, periplasm)
   ATP [cytoplasm] + Phosphatidylglycerol (dihexadecanoyl, n-C16:0) [cytoplasm] + H2O [cytoplasm] => H+ [cytoplasm] + ADP [cytoplasm] + Phosphate [cytoplasm] + Phosphatidylglycerol (dihexadecanoyl, n-C16:0) [periplasm]
   Genes: G_AMG36295__46__1 [AMG36295.1]

96. Phosphatidylglycerophosphate transport via ABC system (n-C14:0, periplasm)
   ATP [cytoplasm] + Phosphatidylglycerophosphate (ditetradecanoyl, n-C14:0) [cytoplasm] + H2O [cytoplasm] => H+ [cytoplasm] + ADP [cytoplasm] + Phosphate [cytoplasm] + Phosphatidylglycerophosphate (ditetradecanoyl, n-C14:0) [periplasm]
   Genes: G_AMG36295__46__1 [AMG36295.1]

97. Hydrogen transport diffusion (periplasm)
   Hydrogen [periplasm] <=> Hydrogen [cytoplasm]
   Genes: none (spontaneous)

98. KDO(2)-lipid IV A transport via ABC system (periplasm)
   ATP [cytoplasm] + H2O [cytoplasm] + KDO(2)-lipid IV(A) [cytoplasm] => H+ [cytoplasm] + ADP [cytoplasm] + Phosphate [cytoplasm] + KDO(2)-lipid IV(A) [periplasm]
   Genes: G_AMG36295__46__1 [AMG36295.1]

99. Phosphatidylethanolamine transport via ABC system (n-C14:1, periplasm)
   ATP [cytoplasm] + Phosphatidylethanolamine (ditetradec-7-enoyl, n-C14:1) [cytoplasm] + H2O [cytoplasm] => H+ [cytoplasm] + ADP [cytoplasm] + Phosphate [cytoplasm] + Phosphatidylethanolamine (ditetradec-7-enoyl, n-C14:1) [periplasm]
   Genes: G_AMG36295__46__1 [AMG36295.1]

100. Phosphatidylethanolamine transport via ABC system (n-C16:0, periplasm)
   ATP [cytoplasm] + Phosphatidylethanolamine (dihexadecanoyl, n-C16:0) [cytoplasm] + H2O [cytoplasm] => H+ [cytoplasm] + ADP [cytoplasm] + Phosphate [cytoplasm] + Phosphatidylethanolamine (dihexadecanoyl, n-C16:0) [periplasm]
   Genes: G_AMG36295__46__1 [AMG36295.1]

101. Phosphatidylethanolamine transport via ABC system (n-C16:1, periplasm)
   ATP [cytoplasm] + H2O [cytoplasm] + Phosphatidylethanolamine (dihexadec-9enoyl, n-C16:1) [cytoplasm] => H+ [cytoplasm] + ADP [cytoplasm] + Phosphate [cytoplasm] + Phosphatidylethanolamine (dihexadec-9enoyl, n-C16:1) [periplasm]
   Genes: G_AMG36295__46__1 [AMG36295.1]

102. Phosphatidylglycerol transport via ABC system (n-C14:0, periplasm)
   ATP [cytoplasm] + H2O [cytoplasm] + Phosphatidylglycerol (ditetradecanoyl, n-C14:0) [cytoplasm] => H+ [cytoplasm] + ADP [cytoplasm] + Phosphate [cytoplasm] + Phosphatidylglycerol (ditetradecanoyl, n-C14:0) [periplasm]
   Genes: G_AMG36295__46__1 [AMG36295.1]

103. Phosphatidylglycerol transport via ABC system (n-C14:1, periplasm)
   ATP [cytoplasm] + H2O [cytoplasm] + Phosphatidylglycerol (ditetradec-7-enoyl, n-C14:1) [cytoplasm] => H+ [cytoplasm] + Phosphatidylglycerol (ditetradec-7-enoyl, n-C14:1) [periplasm] + ADP [cytoplasm] + Phosphate [cytoplasm]
   Genes: G_AMG36295__46__1 [AMG36295.1]

104. Phosphatidylglycerol transport via ABC system (n-C18:0, periplasm)
   ATP [cytoplasm] + Phosphatidylglycerol (dioctadecanoyl, n-C18:0) [cytoplasm] + H2O [cytoplasm] => H+ [cytoplasm] + ADP [cytoplasm] + Phosphate [cytoplasm] + Phosphatidylglycerol (dioctadecanoyl, n-C18:0) [periplasm]
   Genes: G_AMG36295__46__1 [AMG36295.1]

105. Phosphatidylglycerol transport via ABC system (n-C18:1, periplasm)
   ATP [cytoplasm] + H2O [cytoplasm] + Phosphatidylglycerol (dioctadec-11-enoyl, n-C18:1) [cytoplasm] => H+ [cytoplasm] + ADP [cytoplasm] + Phosphate [cytoplasm] + Phosphatidylglycerol (dioctadec-11-enoyl, n-C18:1) [periplasm]
   Genes: G_AMG36295__46__1 [AMG36295.1]

106. Phosphatidylglycerophosphate transport via ABC system (n-C14:1, periplasm)
   Phosphatidylglycerophosphate (ditetradec-7-enoyl, n-C14:1) [cytoplasm] + ATP [cytoplasm] + H2O [cytoplasm] => H+ [cytoplasm] + ADP [cytoplasm] + Phosphate [cytoplasm] + Phosphatidylglycerophosphate (ditetradec-7-enoyl, n-C14:1) [periplasm]
   Genes: G_AMG36295__46__1 [AMG36295.1]

107. Phosphatidylglycerophosphate transport via ABC system (n-C16:0, periplasm)
   ATP [cytoplasm] + Phosphatidylglycerophosphate (dihexadecanoyl, n-C16:0) [cytoplasm] + H2O [cytoplasm] => H+ [cytoplasm] + Phosphatidylglycerophosphate (dihexadecanoyl, n-C16:0) [periplasm] + ADP [cytoplasm] + Phosphate [cytoplasm]
   Genes: G_AMG36295__46__1 [AMG36295.1]

108. Phosphatidylglycerophosphate transport via ABC system (n-C18:0, periplasm)
   ATP [cytoplasm] + H2O [cytoplasm] + Phosphatidylglycerophosphate (dioctadecanoyl, n-C18:0) [cytoplasm] => H+ [cytoplasm] + ADP [cytoplasm] + Phosphate [cytoplasm] + Phosphatidylglycerophosphate (dioctadecanoyl, n-C18:0) [periplasm]
   Genes: G_AMG38679__46__1 [AMG38679.1]

109. Phosphatidate transport via ABC system (n-C14:0, periplasm)
   1,2-ditetradecanoyl-sn-glycerol 3-phosphate [cytoplasm] + ATP [cytoplasm] + H2O [cytoplasm] => H+ [cytoplasm] + ADP [cytoplasm] + Phosphate [cytoplasm] + 1,2-ditetradecanoyl-sn-glycerol 3-phosphate [periplasm]
   Genes: G_AMG36295__46__1 [AMG36295.1]

110. Phosphatidylglycerol transport via ABC system (n-C12:0, periplasm)
   Phosphatidylglycerol (didodecanoyl, n-C12:0) [cytoplasm] + ATP [cytoplasm] + H2O [cytoplasm] => H+ [cytoplasm] + ADP [cytoplasm] + Phosphate [cytoplasm] + Phosphatidylglycerol (didodecanoyl, n-C12:0) [periplasm]
   Genes: G_AMG36295__46__1 [AMG36295.1]

111. Phosphatidylethanolamine transport via ABC system (n-C14:0, periplasm)
   ATP [cytoplasm] + H2O [cytoplasm] + Phosphatidylethanolamine (ditetradecanoyl, n-C14:0) [cytoplasm] => H+ [cytoplasm] + Phosphatidylethanolamine (ditetradecanoyl, n-C14:0) [periplasm] + ADP [cytoplasm] + Phosphate [cytoplasm]
   Genes: G_AMG36295__46__1 [AMG36295.1]

112. Phosphatidate transport via ABC system (n-C14:1, periplasm)
   1,2-ditetradec-7-enoyl-sn-glycerol 3-phosphate [cytoplasm] + ATP [cytoplasm] + H2O [cytoplasm] => H+ [cytoplasm] + ADP [cytoplasm] + Phosphate [cytoplasm] + 1,2-ditetradec-7-enoyl-sn-glycerol 3-phosphate [periplasm]
   Genes: G_AMG36295__46__1 [AMG36295.1]

113. Phosphatidate transport via ABC system (n-C16:1, periplasm)
   ATP [cytoplasm] + 1,2-dihexadec-9-enoyl-sn-glycerol 3-phosphate [cytoplasm] + H2O [cytoplasm] => H+ [cytoplasm] + ADP [cytoplasm] + Phosphate [cytoplasm] + 1,2-dihexadec-9-enoyl-sn-glycerol 3-phosphate [periplasm]
   Genes: G_AMG36295__46__1 [AMG36295.1]

114. Phosphatidate transport via ABC system (n-C18:0, periplasm)
   ATP [cytoplasm] + H2O [cytoplasm] + 1,2-dioctadecanoyl-sn-glycerol 3-phosphate [cytoplasm] => H+ [cytoplasm] + ADP [cytoplasm] + Phosphate [cytoplasm] + 1,2-dioctadecanoyl-sn-glycerol 3-phosphate [periplasm]
   Genes: G_AMG36295__46__1 [AMG36295.1]

115. Phosphatidylethanolamine transport via ABC system (n-C12:0, periplasm)
   ATP [cytoplasm] + Phosphatidylethanolamine (didodecanoyl, n-C12:0) [cytoplasm] + H2O [cytoplasm] => H+ [cytoplasm] + Phosphatidylethanolamine (didodecanoyl, n-C12:0) [periplasm] + ADP [cytoplasm] + Phosphate [cytoplasm]
   Genes: G_AMG36295__46__1 [AMG36295.1]

116. Phosphatidylethanolamine transport via ABC system (n-C18:0, periplasm)
   ATP [cytoplasm] + H2O [cytoplasm] + Phosphatidylethanolamine (dioctadecanoyl, n-C18:0) [cytoplasm] => H+ [cytoplasm] + ADP [cytoplasm] + Phosphate [cytoplasm] + Phosphatidylethanolamine (dioctadecanoyl, n-C18:0) [periplasm]
   Genes: G_AMG36295__46__1 [AMG36295.1]

117. Phosphatidylethanolamine transport via ABC system (n-C18:1, periplasm)
   ATP [cytoplasm] + Phosphatidylethanolamine (dioctadec-11-enoyl, n-C18:1) [cytoplasm] + H2O [cytoplasm] => H+ [cytoplasm] + ADP [cytoplasm] + Phosphate [cytoplasm] + Phosphatidylethanolamine (dioctadec-11-enoyl, n-C18:1) [periplasm]
   Genes: G_AMG36295__46__1 [AMG36295.1]

118. Thiol:disulfide reductase (DsbG)
   Fused thiol:disulfide interchange protein (reduced) [cytoplasm] + Periplasmic disulfide isomerase/thiol-disulphide oxidase (oxidized) [periplasm] => Fused thiol:disulfide interchange protein (oxidized) [cytoplasm] + Periplasmic disulfide isomerase/thiol-disulphide oxidase (reduced) [periplasm]
   Genes: G_AMG40369__46__2 [AMG40369.2] or G_AMG38071__46__2 [AMG38071.2]

119. 5-Dehydro-D-gluconate transport via proton symport, reversible (periplasm)
   H+ [periplasm] + 5-Dehydro-D-gluconate [periplasm] <=> H+ [cytoplasm] + 5-Dehydro-D-gluconate [cytoplasm]
   Genes: G_AMG37775__46__1 [AMG37775.1]

120. L-alanine transport in via sodium symport (periplasm)
   Sodium [periplasm] + L-Alanine [periplasm] => L-Alanine [cytoplasm] + Sodium [cytoplasm]

121. Na+/Propionate symporter (periplasm)
   Sodium [periplasm] + Propionate (n-C3:0) [periplasm] => Propionate (n-C3:0) [cytoplasm] + Sodium [cytoplasm]
   Genes: G_AMG39899__46__1 [AMG39899.1]

122. D-Malate transport via proton symport (2 H) (periplasm)
   2 H+ [periplasm] + D-Malate [periplasm] => 2 H+ [cytoplasm] + D-Malate [cytoplasm]
   Genes: G_AMG36231__46__1 [AMG36231.1]

123. Fructoselysine transport via proton symport (periplasm)
   H+ [periplasm] + Fructoselysine [periplasm] => H+ [cytoplasm] + Fructoselysine [cytoplasm]
   Genes: G_AMG35422__46__1 [AMG35422.1]

124. Psicoselysine transport via proton symport (periplasm)
   H+ [periplasm] + Psicoselysine [periplasm] => H+ [cytoplasm] + Psicoselysine [cytoplasm]
   Genes: G_AMG35422__46__1 [AMG35422.1]

125. Methanol reversible transport via diffusion (periplasm)
   Methanol [periplasm] <=> Methanol [cytoplasm]
   Genes: none (spontaneous)

126. Ethanol reversible transport via diffusion (periplasm)
   Ethanol [periplasm] <=> Ethanol [cytoplasm]
   Genes: none (spontaneous)